2-Oxocarboxylic acid metabolism - Serratia proteamaculans
KEGG pathway spe01210
Organism: Serratia proteamaculans (Prokaryotes > Bacteria > Enterobacteria > Serratia)
Genes are placed on KEGG's reference pathway by orthology. The organism may not use every step.
Class: Pathway map

2-Oxocarboxylic acids, also called 2-oxo acids and alpha-keto acids, are the most elementary set of metabolites that includes pyruvate (2-oxopropanoate), 2-oxobutanoate, oxaloacetate (2-oxosuccinate) and 2-oxoglutarate. This diagram illustrates the architecture of chain extension and modification reaction modules for 2-oxocarboxylic acids. The chain extension module RM001 is a tricarboxylic pathway where acetyl-CoA derived carbon is used to extend the chain length by one. The chain modification modules RM002 (including RM032) and RM033, together with a reductive amination step (RC00006 or RC00036), generate basic and branched-chain amino acids, respectively. The modification module RM030 is used in the biosynthesis of glucosinolates, a class of plant secondary metabolites, for conversion to oxime followed by addition of thio-glucose moiety. Furthermore, the chain extension from 2-oxoadipate to 2-oxosuberate is followed by coenzyme B biosynthesis in methonogenic archaea.

Valine/isoleucine biosynthesis, pyruvate => valine / 2-oxobutanoate => isoleucine (module M00019, complete in this genome)
1) Pyruvate => (S)-2-Acetolactate. (S)-2-Acetolactate + CO2 <=> 2 Pyruvate (R00226, EC 2.2.1.6). Catalysed by acetolactate synthase I/II/III large subunit: Spro_0734, Spro_0748, Spro_3294, Spro_3432, Spro_3956, Spro_4760; acetolactate synthase I/III small subunit: Spro_0733, Spro_0749; acetolactate synthase II small subunit: Spro_4759.
2) (S)-2-Acetolactate <=> 3-Hydroxy-3-methyl-2-oxobutanoic acid (R05071, EC 1.1.1.86). Catalysed by ketol-acid reductoisomerase: Spro_4751.
3) 3-Hydroxy-3-methyl-2-oxobutanoic acid => (R)-2,3-Dihydroxy-3-methylbutanoate. (R)-2,3-Dihydroxy-3-methylbutanoate + NADP+ <=> 3-Hydroxy-3-methyl-2-oxobutanoic acid + NADPH + H+ (R04440, EC 1.1.1.86). Catalysed by ketol-acid reductoisomerase: Spro_4751.
- Alternative to steps 2-3: (S)-2-Acetolactate => (R)-2,3-Dihydroxy-3-methylbutanoate. (R)-2,3-Dihydroxy-3-methylbutanoate + NADP+ <=> (S)-2-Acetolactate + NADPH + H+ (R04439, EC 1.1.1.86). Catalysed by ketol-acid reductoisomerase: Spro_4751.
4) (R)-2,3-Dihydroxy-3-methylbutanoate => 3-Methyl-2-oxobutanoic acid. (R)-2,3-Dihydroxy-3-methylbutanoate <=> 3-Methyl-2-oxobutanoic acid + H2O (R04441, EC 4.2.1.9). Catalysed by dihydroxy-acid dehydratase: Spro_0708, Spro_4757.
5) 3-Methyl-2-oxobutanoic acid <=> L-Valine. L-Valine + 2-Oxoglutarate <=> 3-Methyl-2-oxobutanoic acid + L-Glutamate (R01214, EC 2.6.1.42). Catalysed by branched-chain amino acid aminotransferase: Spro_4758.
6) New starting compound: 2-Oxobutanoate => (S)-2-Aceto-2-hydroxybutanoate. Pyruvate + 2-Oxobutanoate <=> (S)-2-Aceto-2-hydroxybutanoate + CO2 (R08648, EC 2.2.1.6). Catalysed by acetolactate synthase I/II/III large subunit: Spro_0734, Spro_0748, Spro_3294, Spro_3432, Spro_3956, Spro_4760; acetolactate synthase I/III small subunit: Spro_0733, Spro_0749; acetolactate synthase II small subunit: Spro_4759.
7) (S)-2-Aceto-2-hydroxybutanoate <=> (R)-3-Hydroxy-3-methyl-2-oxopentanoate (R05069, EC 1.1.1.86). Catalysed by ketol-acid reductoisomerase: Spro_4751.
8) (R)-3-Hydroxy-3-methyl-2-oxopentanoate => (R)-2,3-Dihydroxy-3-methylpentanoate. (R)-2,3-Dihydroxy-3-methylpentanoate + NADP+ <=> (R)-3-Hydroxy-3-methyl-2-oxopentanoate + NADPH + H+ (R05068, EC 1.1.1.86). Catalysed by ketol-acid reductoisomerase: Spro_4751.
9) (R)-2,3-Dihydroxy-3-methylpentanoate => (S)-3-Methyl-2-oxopentanoic acid. (R)-2,3-Dihydroxy-3-methylpentanoate <=> (S)-3-Methyl-2-oxopentanoic acid + H2O (R05070, EC 4.2.1.9). Catalysed by dihydroxy-acid dehydratase: Spro_0708, Spro_4757.
10) (S)-3-Methyl-2-oxopentanoic acid <=> L-Isoleucine. L-Isoleucine + 2-Oxoglutarate <=> (S)-3-Methyl-2-oxopentanoic acid + L-Glutamate (R02199, EC 2.6.1.42). Catalysed by branched-chain amino acid aminotransferase: Spro_4758.

Citrate cycle, first carbon oxidation, oxaloacetate => 2-oxoglutarate (module M00010, complete in this genome)
1) Oxaloacetate + Acetyl-CoA => Citrate. Citrate + CoA <=> Acetyl-CoA + H2O + Oxaloacetate (R00351, EC 2.3.3.1). Catalysed by citrate synthase: Spro_1262.
2) Citrate => Isocitrate. Citrate <=> cis-Aconitate + H2O (R01325, EC 4.2.1.3). Catalysed by aconitate hydratase: Spro_2654; aconitate hydratase 2 / 2-methylisocitrate dehydratase: Spro_4008. Then: Isocitrate <=> cis-Aconitate + H2O (R01900, EC 4.2.1.3). Catalysed by aconitate hydratase: Spro_2654; aconitate hydratase 2 / 2-methylisocitrate dehydratase: Spro_4008. Alternatively: Citrate <=> Isocitrate (R01324, EC 4.2.1.3). Catalysed by aconitate hydratase: Spro_2654; aconitate hydratase 2 / 2-methylisocitrate dehydratase: Spro_4008.
3) Isocitrate => 2-Oxoglutarate. Isocitrate + NADP+ <=> Oxalosuccinate + NADPH + H+ (R01899, EC 1.1.1.42). Catalysed by isocitrate dehydrogenase: Spro_2025. Then: Oxalosuccinate <=> 2-Oxoglutarate + CO2 (R00268, EC 1.1.1.42). Catalysed by isocitrate dehydrogenase: Spro_2025. Alternatively: Isocitrate + NADP+ <=> 2-Oxoglutarate + CO2 + NADPH + H+ (R00267, EC 1.1.1.42). Catalysed by isocitrate dehydrogenase: Spro_2025.

Ornithine biosynthesis, glutamate => ornithine (module M00028, complete in this genome)
1) L-Glutamate => N-Acetyl-L-glutamate. Acetyl-CoA + L-Glutamate <=> CoA + N-Acetyl-L-glutamate (R00259, EC 2.3.1.1). Catalysed by amino-acid N-acetyltransferase: Spro_3812.
2) N-Acetyl-L-glutamate => N-Acetyl-L-glutamate 5-phosphate. ATP + N-Acetyl-L-glutamate <=> ADP + N-Acetyl-L-glutamate 5-phosphate (R02649, EC 2.7.2.8). Catalysed by acetylglutamate kinase: Spro_4780.
3) N-Acetyl-L-glutamate 5-phosphate => N-Acetyl-L-glutamate 5-semialdehyde. N-Acetyl-L-glutamate 5-semialdehyde + Orthophosphate + NADP+ <=> N-Acetyl-L-glutamate 5-phosphate + NADPH + H+ (R03443, EC 1.2.1.38). Catalysed by N-acetyl-gamma-glutamyl-phosphate reductase: Spro_4781.
4) N-Acetyl-L-glutamate 5-semialdehyde => N-Acetylornithine. N-Acetylornithine + 2-Oxoglutarate <=> N-Acetyl-L-glutamate 5-semialdehyde + L-Glutamate (R02283, EC 2.6.1.11). Catalysed by acetylornithine/N-succinyldiaminopimelate aminotransferase: Spro_4582.
5) N-Acetylornithine => L-Ornithine. N-Acetylornithine + H2O <=> Acetate + L-Ornithine (R00669, EC 3.5.1.16). Catalysed by acetylornithine deacetylase: Spro_4782.

Leucine biosynthesis, 2-oxoisovalerate => 2-oxoisocaproate (module M00432, complete in this genome)
1) 3-Methyl-2-oxobutanoic acid + Acetyl-CoA => alpha-Isopropylmalate. alpha-Isopropylmalate + CoA <=> Acetyl-CoA + 3-Methyl-2-oxobutanoic acid + H2O (R01213, EC 2.3.3.13). Catalysed by 2-isopropylmalate synthase: Spro_0745, Spro_1875.
2) alpha-Isopropylmalate => (2R,3S)-3-Isopropylmalate. alpha-Isopropylmalate <=> 2-Isopropylmaleate + H2O (R03968, EC 4.2.1.33). Catalysed by 3-isopropylmalate/(R)-2-methylmalate dehydratase large subunit: Spro_0743; 3-isopropylmalate/(R)-2-methylmalate dehydratase small subunit: Spro_0742. Then: (2R,3S)-3-Isopropylmalate <=> 2-Isopropylmaleate + H2O (R04001, EC 4.2.1.33). Catalysed by 3-isopropylmalate/(R)-2-methylmalate dehydratase large subunit: Spro_0743; 3-isopropylmalate/(R)-2-methylmalate dehydratase small subunit: Spro_0742.
3) (2R,3S)-3-Isopropylmalate => 4-Methyl-2-oxopentanoate. (2R,3S)-3-Isopropylmalate + NAD+ <=> (2S)-2-Isopropyl-3-oxosuccinate + NADH + H+ (R04426, EC 1.1.1.85). Catalysed by 3-isopropylmalate dehydrogenase: Spro_0744. Then: 4-Methyl-2-oxopentanoate + CO2 <=> (2S)-2-Isopropyl-3-oxosuccinate (R01652). Non-enzymatic.

Pyruvate oxidation, pyruvate => acetyl-CoA (module M00307, complete in this genome)
1) Pyruvate + Thiamin diphosphate => 2-(alpha-Hydroxyethyl)thiamine diphosphate. Pyruvate + Thiamin diphosphate <=> 2-(alpha-Hydroxyethyl)thiamine diphosphate + CO2 (R00014, EC 1.2.4.1, 2.2.1.6). Catalysed by pyruvate dehydrogenase E1 component: Spro_4011; acetolactate synthase I/II/III large subunit: Spro_0734, Spro_0748, Spro_3294, Spro_3432, Spro_3956, Spro_4760; acetolactate synthase I/III small subunit: Spro_0733, Spro_0749; acetolactate synthase II small subunit: Spro_4759.
2) 2-(alpha-Hydroxyethyl)thiamine diphosphate + Enzyme N6-(lipoyl)lysine <=> [Dihydrolipoyllysine-residue acetyltransferase] S-acetyldihydrolipoyllysine + Thiamin diphosphate (R03270, EC 1.2.4.1). Catalysed by pyruvate dehydrogenase E1 component: Spro_4011.
3) [Dihydrolipoyllysine-residue acetyltransferase] S-acetyldihydrolipoyllysine => Acetyl-CoA + Enzyme N6-(dihydrolipoyl)lysine. Acetyl-CoA + Enzyme N6-(dihydrolipoyl)lysine <=> CoA + [Dihydrolipoyllysine-residue acetyltransferase] S-acetyldihydrolipoyllysine (R02569, EC 2.3.1.12). Catalysed by pyruvate dehydrogenase E2 component (dihydrolipoyllysine-residue acetyltransferase): Spro_4010.
- Alternative to steps 1-3: Pyruvate => Acetyl-CoA. Pyruvate + CoA + NAD+ <=> Acetyl-CoA + CO2 + NADH + H+ (R00209, EC 1.2.1.104). Catalysed by pyruvate dehydrogenase E1 component: Spro_4011; dihydrolipoyl dehydrogenase: Spro_4009, Spro_4777; pyruvate dehydrogenase E2 component (dihydrolipoyllysine-residue acetyltransferase): Spro_4010. Alternatively: 2 Reduced ferredoxin + Acetyl-CoA + CO2 + 2 H+ <=> 2 Oxidized ferredoxin + Pyruvate + CoA (R01196, EC 1.2.7.1). Catalysed by pyruvate-ferredoxin/flavodoxin oxidoreductase: Spro_2604. Alternatively: Pyruvate + CoA + Oxidized flavodoxin <=> Acetyl-CoA + CO2 + Reduced flavodoxin (R10866, EC 1.2.8.1). Catalysed by pyruvate-ferredoxin/flavodoxin oxidoreductase: Spro_2604.
4) Enzyme N6-(dihydrolipoyl)lysine => Enzyme N6-(lipoyl)lysine. Enzyme N6-(dihydrolipoyl)lysine + NAD+ <=> Enzyme N6-(lipoyl)lysine + NADH + H+ (R07618, EC 1.8.1.4). Catalysed by dihydrolipoyl dehydrogenase: Spro_4009, Spro_4777.

Ectoine biosynthesis, aspartate => ectoine (module M00033, partly present)
1) L-Aspartate => 4-Phospho-L-aspartate. ATP + L-Aspartate <=> ADP + 4-Phospho-L-aspartate (R00480, EC 2.7.2.4). Catalysed by aspartate kinase: Spro_4479.
2) 4-Phospho-L-aspartate => L-Aspartate 4-semialdehyde. L-Aspartate 4-semialdehyde + Orthophosphate + NADP+ <=> 4-Phospho-L-aspartate + NADPH + H+ (R02291, EC 1.2.1.11). Catalysed by aspartate-semialdehyde dehydrogenase: Spro_4648.
3) L-Aspartate 4-semialdehyde => L-2,4-Diaminobutanoate. L-Glutamate + L-Aspartate 4-semialdehyde <=> 2-Oxoglutarate + L-2,4-Diaminobutanoate (R06977, EC 2.6.1.76). Catalysed by diaminobutyrate-2-oxoglutarate transaminase: Spro_2419.
4) L-2,4-Diaminobutanoate => N(gamma)-Acetyldiaminobutyrate. Reaction R06978. No gene is listed for this step.
5) N(gamma)-Acetyldiaminobutyrate => Ectoine. Reaction R06979. No gene is listed for this step.

Isoleucine biosynthesis, pyruvate => 2-oxobutanoate (module M00535, partly present)
1) Pyruvate => (R)-2-Methylmalate. Reaction R07399. No gene is listed for this step.
2) (R)-2-Methylmalate => 2-Methylmaleate. (R)-2-Methylmalate <=> 2-Methylmaleate + H2O (R03896, EC 4.2.1.35). Catalysed by 3-isopropylmalate/(R)-2-methylmalate dehydratase large subunit: Spro_0743; 3-isopropylmalate/(R)-2-methylmalate dehydratase small subunit: Spro_0742.
3) 2-Methylmaleate => D-erythro-3-Methylmalate. 2-Methylmaleate + H2O <=> D-erythro-3-Methylmalate (R03898, EC 4.2.1.35). Catalysed by 3-isopropylmalate/(R)-2-methylmalate dehydratase large subunit: Spro_0743; 3-isopropylmalate/(R)-2-methylmalate dehydratase small subunit: Spro_0742.
4) D-erythro-3-Methylmalate => 2-Oxobutanoate. 2-Oxobutanoate + CO2 + NADH + H+ <=> D-erythro-3-Methylmalate + NAD+ (R00994, EC 1.1.1.85). Catalysed by 3-isopropylmalate dehydrogenase: Spro_0744.

Further reactions
- 2-Oxoglutarate <=> L-Glutamate. L-Alanine + 2-Oxoglutarate <=> Pyruvate + L-Glutamate (R00258, EC 2.6.1.2). Catalysed by alanine-synthesizing transaminase: Spro_3310.
- Links 2-Oxoglutarate + L-Phenylalanine and L-Glutamate + Phenylpyruvate. L-Phenylalanine + 2-Oxoglutarate <=> Phenylpyruvate + L-Glutamate (R00694, EC 2.6.1.1). Catalysed by aspartate aminotransferase: Spro_4067; aspartate aminotransferase: Spro_1729.
- Links 2-Oxoglutarate + L-Tyrosine and L-Glutamate + 3-(4-Hydroxyphenyl)pyruvate. L-Tyrosine + 2-Oxoglutarate <=> 3-(4-Hydroxyphenyl)pyruvate + L-Glutamate (R00734, EC 2.6.1.1). Catalysed by aspartate aminotransferase: Spro_4067; aspartate aminotransferase: Spro_1729.
- 2-Oxoglutarate => Succinyl-CoA. 2-Oxoglutarate + CoA + NAD+ <=> Succinyl-CoA + CO2 + NADH + H+ (R08549, EC 1.2.1.105). Catalysed by 2-oxoglutarate dehydrogenase E1 component: Spro_1267; dihydrolipoyl dehydrogenase: Spro_4009, Spro_4777; 2-oxoglutarate dehydrogenase E2 component (dihydrolipoamide succinyltransferase): Spro_1268.
- 2-Oxoadipate => Glutaryl-CoA. 2-Oxoadipate + CoA + NAD+ <=> Glutaryl-CoA + CO2 + NADH + H+ (R01933, EC 1.2.1.-). Catalysed by dihydrolipoyl dehydrogenase: Spro_4009, Spro_4777; 2-oxoglutarate dehydrogenase E2 component (dihydrolipoamide succinyltransferase): Spro_1268.
- (S)-2-Acetolactate => (R)-Acetoin. (S)-2-Acetolactate <=> (R)-Acetoin + CO2 (R02948, EC 4.1.1.5). Catalysed by acetolactate decarboxylase: Spro_3433.
- 3-Methyl-2-oxobutanoic acid => 2-Methylpropanoyl-CoA. 3-Methyl-2-oxobutanoic acid + CoA + NAD+ <=> 2-Methylpropanoyl-CoA + CO2 + NADH + H+ (R01210, EC 1.2.1.25). Catalysed by dihydrolipoyl dehydrogenase: Spro_4009, Spro_4777.
- 2-Oxobutanoate <=> (S)-2-Aminobutanoate. (S)-2-Aminobutanoate + 2-Oxoglutarate <=> 2-Oxobutanoate + L-Glutamate (R10991, EC 2.6.1.42). Catalysed by branched-chain amino acid aminotransferase: Spro_4758.
- (S)-3-Methyl-2-oxopentanoic acid => (S)-2-Methylbutanoyl-CoA. (S)-3-Methyl-2-oxopentanoic acid + CoA + NAD+ <=> (S)-2-Methylbutanoyl-CoA + CO2 + NADH + H+ (R03171, EC 1.2.1.25). Catalysed by dihydrolipoyl dehydrogenase: Spro_4009, Spro_4777.
- Oxaloacetate <=> L-Aspartate. L-Aspartate + 2-Oxoglutarate <=> Oxaloacetate + L-Glutamate (R00355, EC 2.6.1.1). Catalysed by aspartate aminotransferase: Spro_4067; aspartate aminotransferase: Spro_1729.
- alpha-Isopropylmalate => (2R,3S)-3-Isopropylmalate. (2R,3S)-3-Isopropylmalate <=> alpha-Isopropylmalate (R10170, EC 4.2.1.33). Catalysed by 3-isopropylmalate/(R)-2-methylmalate dehydratase large subunit: Spro_0743; 3-isopropylmalate/(R)-2-methylmalate dehydratase small subunit: Spro_0742.
- (2R,3S)-3-Isopropylmalate => 4-Methyl-2-oxopentanoate. (2R,3S)-3-Isopropylmalate + NAD+ <=> 4-Methyl-2-oxopentanoate + CO2 + NADH + H+ (R10052, EC 1.1.1.85). Catalysed by 3-isopropylmalate dehydrogenase: Spro_0744.
- 4-Methyl-2-oxopentanoate <=> L-Leucine. L-Leucine + 2-Oxoglutarate <=> 4-Methyl-2-oxopentanoate + L-Glutamate (R01090, EC 2.6.1.42). Catalysed by branched-chain amino acid aminotransferase: Spro_4758.
- 4-Methyl-2-oxopentanoate => 3-Methylbutanoyl-CoA. 4-Methyl-2-oxopentanoate + CoA + NAD+ <=> 3-Methylbutanoyl-CoA + CO2 + NADH + H+ (R01651, EC 1.2.1.25). Catalysed by dihydrolipoyl dehydrogenase: Spro_4009, Spro_4777.
- 2-(2'-Methylthio)ethylmalic acid <=> 3-(2'-Methylthio)ethylmalic acid (R08620, EC 4.2.1.170). Catalysed by 3-isopropylmalate/(R)-2-methylmalate dehydratase large subunit: Spro_0743.
- Links 2-Oxo-5-methylthiopentanoic acid and Homomethionine. 2-Oxo-5-methylthiopentanoic acid + L-Amino acid <=> Homomethionine + 2-Oxo acid (R08622, EC 2.6.1.-). Catalysed by branched-chain amino acid aminotransferase: Spro_4758.
- 2-(3'-Methylthio)propylmalic acid <=> 3-(3'-Methylthio)propylmalic acid (R08624, EC 4.2.1.170). Catalysed by 3-isopropylmalate/(R)-2-methylmalate dehydratase large subunit: Spro_0743.
- Links 2-Oxo-6-methylthiohexanoic acid and Dihomomethionine. 2-Oxo-6-methylthiohexanoic acid + L-Amino acid <=> Dihomomethionine + 2-Oxo acid (R08626, EC 2.6.1.-). Catalysed by branched-chain amino acid aminotransferase: Spro_4758.
- 2-(4'-Methylthio)butylmalic acid <=> 3-(4'-Methylthio)butylmalic acid (R08628, EC 4.2.1.170). Catalysed by 3-isopropylmalate/(R)-2-methylmalate dehydratase large subunit: Spro_0743.
- 2-(5'-Methylthio)pentylmalic acid <=> 3-(5'-Methylthio)pentylmalic acid (R08634, EC 4.2.1.170). Catalysed by 3-isopropylmalate/(R)-2-methylmalate dehydratase large subunit: Spro_0743.
- 2-(6'-Methylthio)hexylmalic acid <=> 3-(6'-Methylthio)hexylmalic acid (R08641, EC 4.2.1.170). Catalysed by 3-isopropylmalate/(R)-2-methylmalate dehydratase large subunit: Spro_0743.
- 2-(7'-Methylthio)heptylmalic acid <=> 3-(7'-Methylthio)heptylmalic acid (R08645, EC 4.2.1.170). Catalysed by 3-isopropylmalate/(R)-2-methylmalate dehydratase large subunit: Spro_0743.

Modules complete in this genome
- Valine/isoleucine biosynthesis, pyruvate => valine / 2-oxobutanoate => isoleucine (M00019)
- Ornithine biosynthesis, glutamate => ornithine (M00028)
- Citrate cycle, first carbon oxidation, oxaloacetate => 2-oxoglutarate (M00010)
- Citrate cycle, second carbon oxidation, 2-oxoglutarate => oxaloacetate (M00011)
- Leucine biosynthesis, 2-oxoisovalerate => 2-oxoisocaproate (M00432)
- Pyruvate oxidation, pyruvate => acetyl-CoA (M00307)

Related pathways
- Citrate cycle (TCA cycle); Arginine biosynthesis; Alanine, aspartate and glutamate metabolism; Glycine, serine and threonine metabolism; Cysteine and methionine metabolism; Valine, leucine and isoleucine biosynthesis; Lysine biosynthesis; Lysine degradation; Pyruvate metabolism; Propanoate metabolism; Methane metabolism
